PWY-8279 in an organism or community that the file does not name
Subsystem of ER (cumbof/muODE), a genome-scale metabolic model of an organism or community that the file does not name. It holds 80 reactions and 6 genes.

- (R)-3-Hydroxybutanoyl-[acyl-carrier protein] -> H2O + But-2-enoyl-[acyl-carrier protein] in the cytosol. (3R)-3-Hydroxybutanoyl-[acyl-carrier-protein] hydro-lyase (EC 4.2.1.59), no gene assigned.
- H+ + NADPH + But-2-enoyl-[acyl-carrier protein] -> NADP + Butyryl-ACP in the cytosol. Butyryl-[acyl-carrier protein]:malonyl-CoA C-acyltransferase(decarboxylating, oxoacyl- and enoyl-reducing and thioester-hydrolysing) (EC 1.3.1.10, 1.3.1.104, 1.3.1.39), encoded by CP001107_1_2789.
- H+ + Butyryl-ACP + Malonyl-acyl-carrierprotein- -> CO2 + 3-Oxohexanoyl-[acp] + ACP in the cytosol. butyryl-[acyl-carrier protein]:malonyl-[acyl-carrier-protein] C-acyltransferase (decarboxylating) (EC 2.3.1.179, 2.3.1.41), encoded by CP001107_1_2783 or CP001107_1_2786 or CP001107_1_2787.
- NADP + D-3-Hydroxyhexanoyl-[acp] <-> H+ + NADPH + 3-Oxohexanoyl-[acp] in the cytosol. (3R)-3-Hydroxyhexanoyl-[acyl-carrier-protein]:NADP+ oxidoreductase (EC 1.1.1.100), encoded by CP001107_1_2787.
- (R)-3-Hydroxyacyl-[acyl-carrier protein] <-> H2O + But-2-enoyl-[acyl-carrier protein] in the cytosol. 3-hydroxyacyl-[acyl-carrier-protein] dehydratase (n-C4:0) (EC 4.2.1.59), no gene assigned.
- D-3-Hydroxyhexanoyl-[acp] <-> H2O + (2E)-Hexenoyl-[acp] in the cytosol. (3R)-3-Hydroxybutanoyl-[acyl-carrier-protein] hydro-lyase (EC 2.3.1.85, 2.3.1.86), encoded by CP001107_1_2787.
- H+ + NADPH + (2E)-Hexenoyl-[acp] -> NADP + Hexanoyl-ACP in the cytosol. Hexanoyl-[acyl-carrier protein]:oxoacyl- and enoyl-reducing and thioester-hydrolysing) (EC 1.3.1.10, 1.3.1.104, 1.3.1.39), encoded by CP001107_1_2789.
- H+ + Hexanoyl-ACP + Malonyl-acyl-carrierprotein- -> CO2 + 3-oxooctanoyl-acp + ACP in the cytosol. hexanoyl-[acyl-carrier protein]:malonyl-[acyl-carrier-protein] C-acyltransferase (decarboxylating) (EC 2.3.1.179, 2.3.1.41), encoded by CP001107_1_2783 or CP001107_1_2786 or CP001107_1_2787.
- NADP + (R)-3-Hydroxyoctanoyl-[acyl-carrier protein] <-> H+ + NADPH + 3-oxooctanoyl-acp in the cytosol. (3R)-3-Hydroxyoctanoyl-[acyl-carrier-protein]:NADP+ oxidoreductase (EC 1.1.1.100), encoded by CP001107_1_2787.
- R-3-hydroxypalmitoyl-acyl-carrierprotein- <-> H2O + (2E)-Hexadecenoyl-[acp] in the cytosol. (3R)-3-Hydroxypalmitoyl-[acyl-carrier-protein] hydro-lyase (EC 2.3.1.85, 2.3.1.86), encoded by CP001107_1_2787.
- H+ + NADPH + (2E)-Hexadecenoyl-[acp] -> NADP + hexadecanoyl-acp in the cytosol. Hexadecanoyl-[acyl-carrier protein:malonyl-CoA C-acyltransferase(decarboxylating, oxoacyl- and enoyl-reducing and thioester-hydrolysing) (EC 1.3.1.10, 1.3.1.104, 1.3.1.39), encoded by CP001107_1_2789.
- H+ + NADPH + (2E)-Hexadecenoyl-[acp] <-> NADP + Palmitoyl-ACP in the cytosol. trans hexadecenoyl-[acp] reductase (NADPH, B-specific) (EC 1.3.1.10, 1.3.1.104, 1.3.1.39), encoded by CP001107_1_2789.
- H+ + Malonyl-acyl-carrierprotein- + Palmitoyl-ACP -> CO2 + ACP + 3-Oxooctadecanoyl-[acyl-carrier protein] in the cytosol. 3-oxoacyl-[acyl-carrier-protein] synthase (n-C18:0) (EC 2.3.1.179, 2.3.1.41), encoded by CP001107_1_2786.
- H+ + NADPH + 3-Oxooctadecanoyl-[acyl-carrier protein] <-> NADP + R-3-Hydroxyoctadecanoyl-acyl-carrierprotein- in the cytosol. 3-oxoacyl-[acyl-carrier-protein] reductase (n-C18:0) (EC 1.1.1.100), encoded by CP001107_1_2787.
- R-3-Hydroxyoctadecanoyl-acyl-carrierprotein- -> H2O + trans-octadec-2-enoyl-[acyl-carrier protein] in the cytosol. 3-hydroxyacyl-[acyl-carrier-protein] dehydratase (n-C18:0) (EC 4.2.1.59), no gene assigned.
- (R)-3-Hydroxyoctanoyl-[acyl-carrier protein] -> H2O + (2E)-Octenoyl-[acp] in the cytosol. (3R)-3-Hydroxybutanoyl-[acyl-carrier-protein] hydro-lyase (EC 2.3.1.85, 2.3.1.86), encoded by CP001107_1_2787.
- H+ + NADPH + (2E)-Octenoyl-[acp] -> NADP + Octanoyl-ACP in the cytosol. Octanoyl-[acyl-carrier protein]:malonyl-CoA C-acyltransferase(decarboxylating, oxoacyl- and enoyl-reducing and thioester-hydrolysing) (EC 1.3.1.10, 1.3.1.104, 1.3.1.39), encoded by CP001107_1_2789.
- H+ + Octanoyl-ACP + Malonyl-acyl-carrierprotein- -> CO2 + 3-oxodecanoyl-acp + ACP in the cytosol. Octanoyl-[acyl-carrier protein]:malonyl-[acyl-carrier-protein] C-acyltransferase (decarboxylating) (EC 2.3.1.179, 2.3.1.41), encoded by CP001107_1_2783 or CP001107_1_2786 or CP001107_1_2787.
- H+ + NADPH + 3-oxodecanoyl-acp -> NADP + (R)-3-Hydroxydecanoyl-[acyl-carrier protein] in the cytosol. (3R)-3-Hydroxydecanoyl-[acyl-carrier-protein]:NADP+ oxidoreductase (EC 1.1.1.100), encoded by CP001107_1_2787.
- (R)-3-Hydroxydecanoyl-[acyl-carrier protein] <-> H2O + (2E)-Decenoyl-[acp] in the cytosol. (3R)-3-Hydroxybutanoyl-[acyl-carrier-protein] hydro-lyase (EC 2.3.1.85, 2.3.1.86), encoded by CP001107_1_2787.
- H+ + NADPH + (2E)-Decenoyl-[acp] -> NADP + Decanoyl-ACP in the cytosol. Decanoyl-[acyl-carrier protein]:malonyl-CoA C-acyltransferase(decarboxylating, oxoacyl- and enoyl-reducing and thioester-hydrolysing) (EC 1.3.1.10, 1.3.1.104, 1.3.1.39), encoded by CP001107_1_2789.
- H+ + Decanoyl-ACP + Malonyl-acyl-carrierprotein- -> CO2 + 3-oxododecanoyl-acp + ACP in the cytosol. Decanoyl-[acyl-carrier protein]:malonyl-[acyl-carrier-protein] C-acyltransferase (decarboxylating) (EC 2.3.1.179, 2.3.1.41), encoded by CP001107_1_2783 or CP001107_1_2786 or CP001107_1_2787.
- NADP + D-3-Hydroxydodecanoyl-[acp] <-> H+ + NADPH + 3-oxododecanoyl-acp in the cytosol. (3R)-3-Hydroxydodecanoyl-[acyl-carrier-protein]:NADP+ oxidoreductase (EC 1.1.1.100), encoded by CP001107_1_2787.
- H2O + Decanoyl-ACP -> H+ + ACP + Decanoate in the cytosol. fatty-acyl-ACP hydrolase (EC 3.1.2.14), no gene assigned.
- H2O + Octanoyl-ACP -> H+ + ACP + octanoate in the cytosol. fatty-acyl-ACP hydrolase (EC 3.1.2.14), no gene assigned.
- HMA <-> H2O + (2E)-Tetradecenoyl-[acp] in the cytosol. (3R)-3-Hydroxypalmitoyl-[acyl-carrier-protein] hydro-lyase (EC 2.3.1.85, 2.3.1.86), encoded by CP001107_1_2787.
- H+ + NADPH + (2E)-Tetradecenoyl-[acp] -> NADP + Myristoyl-ACP in the cytosol. Tetradecanoyl-[acyl-carrier protein]:malonyl-CoA C-acyltransferase(decarboxylating, oxoacyl- and enoyl-reducing and thioester-hydrolysing) (EC 1.3.1.10, 1.3.1.104, 1.3.1.39), encoded by CP001107_1_2789.
- H+ + Myristoyl-ACP + Malonyl-acyl-carrierprotein- -> CO2 + 3-oxohexadecanoyl-acp + ACP in the cytosol. Tetradecanoyl-[acyl-carrier protein]:malonyl-[acyl-carrier-protein] C-acyltransferase (decarboxylating) (EC 2.3.1.179, 2.3.1.41), encoded by CP001107_1_2783 or CP001107_1_2786 or CP001107_1_2787.
- NADP + R-3-hydroxypalmitoyl-acyl-carrierprotein- <-> H+ + NADPH + 3-oxohexadecanoyl-acp in the cytosol. (3R)-3-Hydroxypalmitoyl-[acyl-carrier-protein]:NADP+ oxidoreductase (EC 1.1.1.100), encoded by CP001107_1_2787.
- H2O + Myristoyl-ACP -> H+ + ACP + Myristic acid in the cytosol. fatty-acyl-ACP hydrolase (EC 3.1.2.14), no gene assigned.
- NADP + (R)-3-Hydroxybutanoyl-[acyl-carrier protein] <-> H+ + NADPH + Acetoacetyl-ACP in the cytosol. (3R)-3-Hydroxybutanoyl-[acyl-carrier protein]:NADP+ oxidoreductase (EC 1.1.1.100), encoded by CP001107_1_2787.
- NADP + HMA <-> H+ + NADPH + 3-oxotetradecanoyl-acp in the cytosol. (3R)-3-Hydroxytetradecanoyl-[acyl-carrier-protein]:NADP+ oxidoreductase (EC 1.1.1.100), encoded by CP001107_1_2787.
- H+ + Malonyl-acyl-carrierprotein- + Acetyl-ACP -> CO2 + Acetoacetyl-ACP + ACP in the cytosol. Acyl-[acyl-carrier-protein]:malonyl-[acyl-carrier-protein] C-acyltransferase (decarboxylating) (EC 2.3.1.179, 2.3.1.41), encoded by CP001107_1_2783 or CP001107_1_2786 or CP001107_1_2787.
- H+ + NADPH + (2E)-Dodecenoyl-[acp] -> NADP + Dodecanoyl-ACP in the cytosol. Dodecanoyl-[acyl-carrier protein]: malonyl-CoA C-acyltransferase(decarboxylating, oxoacyl- and enoyl-reducing and thioester-hydrolysing) (EC 1.3.1.10, 1.3.1.104, 1.3.1.39), encoded by CP001107_1_2789.
- H+ + Dodecanoyl-ACP + Malonyl-acyl-carrierprotein- -> CO2 + 3-oxotetradecanoyl-acp + ACP in the cytosol. dodecanoyl-[acyl-carrier-protein]:malonyl-[acyl-carrier-protein] C-acyltransferase (decarboxylating) (EC 2.3.1.179, 2.3.1.41), encoded by CP001107_1_2783 or CP001107_1_2786 or CP001107_1_2787.
- H2O + Dodecanoyl-ACP -> H+ + ACP + ddca in the cytosol. Dodecanoyl-[acyl-carrier-protein] hydrolase (EC 3.1.2.21), encoded by CP001107_1_2631 or CP001107_1_528.
- H+ + NADPH + 4-methyl-3-oxo-hexanoyl-ACP <-> NADP + 4-methyl-3-hydroxy-hexanoyl-ACP in the cytosol. 4-methyl-3-oxo-hexanoyl-ACP:NADP+ oxidoreductase (EC 1.1.1.100), encoded by CP001107_1_2787.
- H+ + NADPH + 6-methyl-3-oxo-octanoyl-ACP <-> NADP + 6-methyl-3-hydroxy-octanoyl-ACP in the cytosol. 6-methyl-3-oxo-octanoyl-ACP:NADP+ oxidoreductase (EC 1.1.1.100), encoded by CP001107_1_2787.
- H+ + NADPH + 8-methyl-3-oxo-decanoyl-ACP <-> NADP + 8-methyl-3-hydroxy-decanoyl-ACP in the cytosol. 8-methyl-3-oxo-decanoyl-ACP:NADP+ oxidoreductase (EC 1.1.1.100), encoded by CP001107_1_2787.
- H+ + NADPH + 10-methyl-3-oxo-dodecanoyl-ACP <-> NADP + 10-methyl-3-hydroxy-dodecanoyl-ACP in the cytosol. 10-methyl-3-oxo-dodecanoyl-ACP:NADP+ oxidoreductase (EC 1.1.1.100), encoded by CP001107_1_2787.
- H+ + NADPH + 12-methyl-3-oxo-tetra-decanoyl-ACP <-> NADP + 12-methyl-3-hydroxy-tetra-decanoyl-ACP in the cytosol. 12-methyl-3-oxo-tetra-decanoyl-ACP:NADP+ oxidoreductase (EC 1.1.1.100), encoded by CP001107_1_2787.
- H+ + NADPH + 14-methyl-3-oxo-hexa-decanoyl-ACP <-> NADP + 14-methyl-3-hydroxy-hexa-decanoyl-ACP in the cytosol. 14-methyl-3-oxo-hexa-decanoyl-ACP:NADP+ oxidoreductase (EC 1.1.1.100), encoded by CP001107_1_2787.
- H+ + NADPH + 5-methyl-3-oxo-hexanoyl-ACP <-> NADP + 5-methyl-3-hydroxy-hexanoyl-ACP in the cytosol. 5-methyl-3-oxo-hexanoyl-ACP:NADP+ oxidoreductase (EC 1.1.1.100), encoded by CP001107_1_2787.
- H+ + NADPH + 7-methyl-3-oxo-octanoyl-ACP <-> NADP + 7-methyl-3-hydroxy-octanoyl-ACP in the cytosol. 7-methyl-3-oxo-octanoyl-ACP:NADP+ oxidoreductase (EC 1.1.1.100), encoded by CP001107_1_2787.
- H+ + NADPH + 9-methyl-3-oxo-decanoyl-ACP <-> NADP + 9-methyl-3-hydroxy-decanoyl-ACP in the cytosol. 9-methyl-3-oxo-decanoyl-ACP:NADP+ oxidoreductase (EC 1.1.1.100), encoded by CP001107_1_2787.
- H+ + NADPH + 11-methyl-3-oxo-dodecanoyl-ACP <-> NADP + 11-methyl-3-hydroxy-dodecanoyl-ACP in the cytosol. 11-methyl-3-oxo-dodecanoyl-ACP:NADP+ oxidoreductase (EC 1.1.1.100), encoded by CP001107_1_2787.
- H+ + NADPH + 13-methyl-3-oxo-tetra-decanoyl-ACP <-> NADP + 13-methyl-3-hydroxy-tetra-decanoyl-ACP in the cytosol. 13-methyl-3-oxo-tetra-decanoyl-ACP:NADP+ oxidoreductase (EC 1.1.1.100), encoded by CP001107_1_2787.
- H+ + NADPH + 15-methyl-3-oxo-hexa-decanoyl-ACP <-> NADP + 15-methyl-3-hydroxy-hexa-decanoyl-ACP in the cytosol. 15-methyl-3-oxo-hexa-decanoyl-ACP:NADP+ oxidoreductase (EC 1.1.1.100), encoded by CP001107_1_2787.
- H+ + NADPH + 4-methyl-3-oxo-pentanoyl-ACP <-> NADP + 4-methyl-3-hydroxy-pentanoyl-ACP in the cytosol. 4-methyl-3-oxo-pentanoyl-ACP:NADP+ oxidoreductase (EC 1.1.1.100), encoded by CP001107_1_2787.
- H+ + NADPH + 6-methyl-3-oxo-heptanoyl-ACP <-> NADP + 6-methyl-3-hydroxy-heptanoyl-ACP in the cytosol. 6-methyl-3-oxo-heptanoyl-ACP:NADP+ oxidoreductase (EC 1.1.1.100), encoded by CP001107_1_2787.
- H+ + NADPH + 8-methyl-3-oxo-nonanoyl-ACP <-> NADP + 8-methyl-3-hydroxy-nonanoyl-ACP in the cytosol. 8-methyl-3-oxo-nonanoyl-ACP:NADP+ oxidoreductase (EC 1.1.1.100), encoded by CP001107_1_2787.
- H+ + NADPH + 10-methyl-3-oxo-undecanoyl-ACP <-> NADP + 10-methyl-3-hydroxy-undecanoyl-ACP in the cytosol. 10-methyl-3-oxo-undecanoyl-ACP:NADP+ oxidoreductase (EC 1.1.1.100), encoded by CP001107_1_2787.
- H+ + NADPH + 12-methyl-3-oxo-tridecanoyl-ACP <-> NADP + 12-methyl-3-hydroxy-tridecanoyl-ACP in the cytosol. 12-methyl-3-oxo-tridecanoyl-ACP:NADP+ oxidoreductase (EC 1.1.1.100), encoded by CP001107_1_2787.
- H+ + NADPH + 14-methyl-3-oxo-pentadecanoyl-ACP <-> NADP + 14-methyl-3-hydroxy-pentadecanoyl-ACP in the cytosol. 14-methyl-3-oxo-pentadecanoyl-ACP:NADP+ oxidoreductase (EC 1.1.1.100), encoded by CP001107_1_2787.
- H+ + NADPH + 3-Oxooctodecanoyl-ACP <-> NADP + 3-Hydroxyoctodecanoyl-ACP in the cytosol. 3-Hydroxyoctodecanoyl-ACP:NADP+ oxidoreductase (EC 1.1.1.100), encoded by CP001107_1_2787.
- H+ + NADPH + trans-2,3-Dehydroacyl-[acyl-carrier protein] -> NADP + Acyl-[acyl-carrier protein] in the cytosol. Acyl-[acyl-carrier protein]:NADP+ oxidoreductase (A-specific) (EC 1.3.1.10, 1.3.1.104, 1.3.1.39), encoded by CP001107_1_2789.
- R-3-hydroxypalmitoyl-acyl-carrierprotein- <-> H2O + 2-Hexadecenoyl-[acyl-carrier protein] in the cytosol. (3R)-3-Hydroxypalmitoyl-[acyl-carrier protein] hydro-lyase (EC 4.2.1.59), no gene assigned.
- H+ + Malonyl-acyl-carrierprotein- + cis-dec-3-enoyl-[acyl-carrier protein] -> CO2 + ACP + 3-oxo-cis-dodec-5-enoyl-[acyl-carrier protein] in the cytosol. 3-oxoacyl-[acyl-carrier-protein] synthase (n-C12:1) (EC 2.3.1.179, 2.3.1.41), encoded by CP001107_1_2786.
- H+ + NADPH + 3-oxo-cis-dodec-5-enoyl-[acyl-carrier protein] <-> NADP + (R)-3-hydroxy-cis-dodec-5-enoyl-[acyl-carrier protein] in the cytosol. 3-oxoacyl-[acyl-carrier-protein] reductase (n-C12:1) (EC 1.1.1.100), encoded by CP001107_1_2787.
- (R)-3-hydroxy-cis-dodec-5-enoyl-[acyl-carrier protein] -> H2O + trans-3-cis-5-dodecenoyl-[acyl-carrier protein] in the cytosol. 3-hydroxyacyl-[acyl-carrier-protein] dehydratase (n-C12:1) (EC 4.2.1.59), no gene assigned.
- H+ + NADPH + trans-3-cis-5-dodecenoyl-[acyl-carrier protein] <-> NADP + cis-dodec-5-enoyl-[acyl-carrier protein] in the cytosol. enoyl-[acyl-carrier-protein] reductase (NADPH) (n-C12:1) (EC 1.3.1.10, 1.3.1.104, 1.3.1.39), encoded by CP001107_1_2789.
- H+ + Malonyl-acyl-carrierprotein- + cis-dodec-5-enoyl-[acyl-carrier protein] -> CO2 + ACP + 3-oxo-cis-myristol-7-eoyl-[acyl-carrier protein] in the cytosol. 3-oxoacyl-[acyl-carrier-protein] synthase (n-C14:1) (EC 2.3.1.179, 2.3.1.41), encoded by CP001107_1_2786.
- H+ + NADPH + 3-oxo-cis-myristol-7-eoyl-[acyl-carrier protein] <-> NADP + (R)-3-hydroxy-cis-myristol-7-eoyl-[acyl-carrier protein] in the cytosol. 3-oxoacyl-[acyl-carrier-protein] reductase (n-C14:1) (EC 1.1.1.100), encoded by CP001107_1_2787.
- (R)-3-hydroxy-cis-myristol-7-eoyl-[acyl-carrier protein] -> H2O + trans-3-cis-7-myristoleoyl-[acyl-carrier protein] in the cytosol. 3-hydroxyacyl-[acyl-carrier-protein] dehydratase (n-C14:1) (EC 4.2.1.59), no gene assigned.
- H+ + NADPH + trans-3-cis-7-myristoleoyl-[acyl-carrier protein] <-> NADP + Tetradecenoyl-ACP in the cytosol. enoyl-[acyl-carrier-protein] reductase (NADPH) (n-C14:1) (EC 1.3.1.10, 1.3.1.104, 1.3.1.39), encoded by CP001107_1_2789.
- H+ + Malonyl-acyl-carrierprotein- + Tetradecenoyl-ACP -> CO2 + ACP + 3-oxo-cis-palm-9-eoyl-[acyl-carrier protein] in the cytosol. 3-oxoacyl-[acyl-carrier-protein] synthase (n-C16:1) (EC 2.3.1.179, 2.3.1.41), encoded by CP001107_1_2786.
- H+ + NADPH + 3-oxo-cis-palm-9-eoyl-[acyl-carrier protein] <-> NADP + (R)-3-hydroxy-cis-palm-9-eoyl-[acyl-carrier protein] in the cytosol. 3-oxoacyl-[acyl-carrier-protein] reductase (n-C16:1) (EC 1.1.1.100), encoded by CP001107_1_2787.
- (R)-3-hydroxy-cis-palm-9-eoyl-[acyl-carrier protein] -> H2O + trans-3-cis-9-palmitoleoyl-[acyl-carrier protein] in the cytosol. 3-hydroxyacyl-[acyl-carrier-protein] dehydratase (n-C16:1) (EC 4.2.1.59), no gene assigned.
- H+ + NADPH + trans-3-cis-9-palmitoleoyl-[acyl-carrier protein] <-> NADP + Hexadecenoyl-ACP in the cytosol. enoyl-[acyl-carrier-protein] reductase (NADPH) (n-C16:1) (EC 1.3.1.10, 1.3.1.104, 1.3.1.39), encoded by CP001107_1_2789.
- H+ + Malonyl-acyl-carrierprotein- + Hexadecenoyl-ACP -> CO2 + ACP + 3-oxo-cis-vacc-11-enoyl-[acyl-carrier protein] in the cytosol. 3-oxoacyl-[acyl-carrier-protein] synthase (n-C18:1) (EC 2.3.1.179, 2.3.1.41), encoded by CP001107_1_2786.
- H+ + NADPH + 3-oxo-cis-vacc-11-enoyl-[acyl-carrier protein] <-> NADP + (R)-3-hydroxy-cis-vacc-11-enoyl-[acyl-carrier protein] in the cytosol. 3-oxoacyl-[acyl-carrier-protein] reductase (n-C18:1) (EC 1.1.1.100), encoded by CP001107_1_2787.
- (R)-3-hydroxy-cis-vacc-11-enoyl-[acyl-carrier protein] -> H2O + trans-3-cis-11-vacceoyl-[acyl-carrier protein] in the cytosol. 3-hydroxyacyl-[acyl-carrier-protein] dehydratase (n-C18:1) (EC 4.2.1.59), no gene assigned.
- H+ + NADPH + trans-3-cis-11-vacceoyl-[acyl-carrier protein] <-> NADP + Octadecenoyl-ACP in the cytosol. enoyl-[acyl-carrier-protein] reductase (NADPH) (n-C18:1) (EC 1.3.1.10, 1.3.1.104, 1.3.1.39), encoded by CP001107_1_2789.
- H2O + Octadecanoyl-ACP -> H+ + ACP + ocdca in the cytosol. fatty-acyl-ACP hydrolase (EC 3.1.2.14), no gene assigned.
- 12 H+ + 8 NADPH + 4 Malonyl-acyl-carrierprotein- + Iso-C6:0 ACP -> 4 H2O + 4 CO2 + 8 NADP + 4 ACP + Iso-C14:0 ACP in the cytosol. b-ketoacyl synthetase (Iso-C14:0) (EC 2.3.1.179, 2.3.1.41), encoded by CP001107_1_2786.
- 12 H+ + 8 NADPH + 4 Malonyl-acyl-carrierprotein- + Iso-C7:0 ACP -> 4 H2O + 4 CO2 + 8 NADP + 4 ACP + iso-C15:0 ACP in the cytosol. b-ketoacyl synthetase (Iso-C15:0) (EC 2.3.1.179, 2.3.1.41), encoded by CP001107_1_2786.
- 15 H+ + 10 NADPH + 5 Malonyl-acyl-carrierprotein- + Fatty Acid (n-C5:0 ACP) -> 5 H2O + 5 CO2 + 10 NADP + 5 ACP + pentadecanoyl-ACP (n-C15:0ACP) in the cytosol. b-ketoacyl synthetase (C15:0) (EC 2.3.1.179, 2.3.1.41), encoded by CP001107_1_2786.
- 15 H+ + 10 NADPH + 5 Malonyl-acyl-carrierprotein- + Iso-C6:0 ACP -> 5 H2O + 5 CO2 + 10 NADP + 5 ACP + Iso-C16:0 ACP in the cytosol. b-ketoacyl synthetase (Iso-C16:0) (EC 2.3.1.179, 2.3.1.41), encoded by CP001107_1_2786.
- 18 H+ + 12 NADPH + 6 Malonyl-acyl-carrierprotein- + Fatty Acid (n-C5:0 ACP) -> 6 H2O + 6 CO2 + 12 NADP + 6 ACP + heptadecanoyl-ACP (n-C17:0ACP) in the cytosol. b-ketoacyl synthetase (C17:0) (EC 2.3.1.179, 2.3.1.41), encoded by CP001107_1_2786.
- H2O + Stearoyl-[acyl-carrier protein] -> H+ + ACP + ocdca in the cytosol. RXN-9548 (EC 3.1.2.14), no gene assigned.